AGORA2 Escherichia coli 8 2524, a genome-scale metabolic model of Escherichia coli 8 2524: subsystems with one or two reactions

1. Salicylate hydroxylase (EC 1.14.13.1)
   1-Hydroxy-2-naphthoate + 2 H+ + NADH + O2 => 1,2-Naphthalenediol + CO2 + H2O + NAD+  (cytosol)
   Genes: WP_000170147.1
2. salicylate,NADH:oxygen oxidoreductase (1-hydroxylating, decarboxylating), EC 1.14.13.1
   H+ + NADH + O2 + Salicylic acid, o-Hydroxybenzoic acid => Catechol + CO2 + H2O + NAD+  (cytosol)
   Genes: WP_000170147.1
Subsystem: Polycyclic aromatic hydrocarbon degradation

1. 2-Isopentenyl-diphosphate:ATP delta2-isopentenyltransferase
   ATP + Dimethylallyl diphosphate + H+ <=> Isopentenyladenosine-5-triphosphate + Diphosphate  (cytosol)
   Genes: BC58_RS07225 or WP_000764731.1
2. 2-Isopentenyl-diphosphate:ADP delta2-isopentenyltransferase
   ADP + Dimethylallyl diphosphate + H+ <=> Isopnetenyladenosine-5-diphosphate + Diphosphate  (cytosol)
   Genes: BC58_RS07225 or WP_000764731.1
Subsystem: Zeatin biosynthesis

1. (3S)-3-Hydroxyacyl-CoA:NAD+ oxidoreductase
   (Hydroxymethylphenyl)succinyl-CoA + NAD+ <=> Benzoylsuccinyl-CoA + H+ + NADH  (cytosol)
   Genes: BC58_RS03650 or BC58_RS11415
2. 4-Carboxymethyl-4-methylbut-2-en-1,4-olide methylmutase
   4-Methylmuconolactone <=> 3-Methylmuconolactone  (cytosol)
   Genes: WP_001295318.1
Subsystem: Toluene degradation

1. 3-Hydroxypropionyl-CoA hydro-lyase
   3-hydroxypropanoyl-CoA(4-) <=> H2O + acryloyl-CoA(4-)  (cytosol)
   Genes: (BC58_RS03650 or BC58_RS11415) or (WP_001069467.1 or BC58_RS14525)
Subsystem: Carbon fixation pathways in prokaryotes

1. 2-Aminobut-2-enoate aminohydrolase (spontaneous)
   2-Aminobut-2-enoate + H2O <=> 2-Oxobutanoate + Ammonium  (cytosol)
   Genes: BC58_RS13935
Subsystem: Glycine, serine and threonine metabolism

1. biuret amidohydrolase
   Biuret + H2O <=> Allophanate + Ammonium  (cytosol)
   Genes: BC58_RS06760 or WP_000114984.1
2. Biuret amidohydrolase
   Biuret + H2O + H+ <=> CO2 + Ammonium + Urea  (cytosol)
   Genes: WP_000114984.1 or BC58_RS06760
Subsystem: Atrazine degradation

1. Benzamide diffusion extracellular to periplasm
   Benzamide [extracellular space] <=> Benzamide [periplasm]
Subsystem: Transport, extracellular

1. (3S)-citryl-CoA oxaloacetate-lyase (acetyl-CoA-forming)
   (3S)-Citryl-CoA <=> Acetyl-CoA + H+ + Oxaloacetate  (cytosol)
   Genes: WP_000478717.1 or BC58_RS18950
Subsystem: C5-branched dibasic acid metabolism

1. Cytochrome c peroxidase, EC 1.11.1.5
   2 Ferrocytochrome C + Hydrogen peroxide + 2 H+ => 2 Ferricytochrome c + 2 H2O  (cytosol)
   Genes: WP_000784815.1
2. Inorganic Diphosphatase, EC 3.6.1.1
   H2O + Diphosphate => H+ + 2 phosphate  (cytosol)
   Genes: BC58_RS01685 or WP_000055075.1
Subsystem: Oxidative phosphorylation

1. 3alpha,7alpha,24-trihydroxy-5beta-cholestanoyl-CoA oxidoreductase (NAD)
   25(S)-trihydroxycoprostanoyl-CoA + NAD+ <=> 3a,7a-Dihydroxy-5b-24-oxocholestanoyl-CoA + H+ + NADH  (cytosol)
   Genes: BC58_RS03650 or BC58_RS11415
2. 11-Deoxycorticosterone ketol-isomerase
   11-deoxycorticosterone <=> 20-Hydroxy-3-oxopregn-4-en-21-al  (cytosol)
   Genes: WP_001033899.1 or BC58_RS09110
Subsystem: Steroid metabolism

1. isochorismatase, EC 3.3.2.1
   H2O + Isochorismate => 2,3-Dihydro-2,3-dihydroxybenzoate + Pyruvate  (cytosol)
   Genes: BC58_RS22445 or WP_000891621.1
2. 2,3-dihydro-2,3-dihydroxybenzoate dehydrogenase, EC 1.3.1.28
   2,3-Dihydro-2,3-dihydroxybenzoate + NAD+ <=> 2,3-Dihydroxybenzoate + H+ + NADH  (cytosol)
   Genes: BC58_RS22440
Subsystem: Biosynthesis of siderophore group nonribosomal peptides

1. CDP-4-dehydro-3,6-dideoxy-D-glucose:NAD+ 3-oxydoreductase
   CDP-4-dehydro-3-6-dideoxy-D-glucose + H2O + NAD+ <=> CDP-4-dehydro-6-deoxy-D-glucose + H+ + NADH  (cytosol)
   Genes: WP_000643340.1 or WP_000667043.1
2. CDP-4-dehydro-3,6-dideoxy-D-glucose:NADP+ 3-oxydoreductase
   CDP-4-dehydro-3-6-dideoxy-D-glucose + H2O + NADP+ <=> CDP-4-dehydro-6-deoxy-D-glucose + H+ + NADPH  (cytosol)
   Genes: WP_000643340.1 or WP_000667043.1
Subsystem: Polyketide sugar unit biosynthesis

1. 2,3-Dimethylmalate pyruvate-lyase
   2,3-Dimethylmalate <=> Propionate + Pyruvate  (cytosol)
   Genes: WP_000640002.1
2. Methylitaconate delta2-delta3-isomerase
   Methylitaconate <=> 2,3-Dimethylmaleate  (cytosol)
   Genes: WP_001474688.1
Subsystem: Nicotine degradation

1. (Gibberellin-9),2-oxoglutarate:oxygen oxidoreductase (3beta-hydroxylating)
   2-Oxoglutarate + Gibberellin A9 + O2 <=> CO2 + Gibberellin A4 + Succinate  (cytosol)
   Genes: WP_000004024.1
2. (Gibberellin-20),2-oxoglutarate:oxygen oxidoreductase (3beta-hydroxylating)
   2-Oxoglutarate + Gibberellin 20 + O2 => CO2 + Gibberellin 1 + Succinate  (cytosol)
   Genes: WP_000004024.1
Subsystem: Diterpenoid biosynthesis

1. B-galactosidase (Lactulose)
   H2O + Lactulose => D-Fructose + D-Galactose  (cytosol)
   Genes: 1005460.3.3823_12.peg or 1005460.3.413_12.peg
Subsystem: Heparan sulfate degradation

1. glutamyl-tRNA reductase, EC 1.2.1.70
   L-Glutamyl-tRNA(Glu) + H+ + NADPH => L-Glutamate 1-semialdehyde + NADP+ + tRNA (Glu)  (cytosol)
   Genes: WP_001299679.1 or BC58_RS17910
2. Glutamyl-tRNA synthetase, EC 6.1.1.17
   ATP + L-glutamate + tRNA (Glu) => AMP + L-Glutamyl-tRNA(Glu) + Diphosphate  (cytosol)
   Genes: BC58_RS10915
Subsystem: tRNA Charging

1. Beta-Galactosidase, EC 3.2.1.23
   gibberellin A1(1-) + H2O => GA2 + D-Galactose  (cytosol)
   Genes: BC58_RS23620 or WP_000177947.1
Subsystem: Glycosphingolipid metabolism

1. Glutathione Peroxidase, EC 1.11.1.9
   5(S)-HPETE(1-) + 2 Reduced glutathione => 5(S)-HETE + Oxidized glutathione + H2O  (cytosol)
   Genes: BC58_RS15310 or WP_001154193.1
Subsystem: Arachidonic acid metabolism

1. Propanoyl Coenzyme A C-Acyltransferase cytosolic
   3a,7a-Dihydroxy-5b-24-oxocholestanoyl-CoA + CoA => chenodeoxycholoyl coenzyme a + Propanoyl-CoA  (cytosol)
   Genes: WP_001303121.1 or BC58_RS23630
2. Alcohol Dehydrogenase Bile Acid Biosynthesis
   NAD+ + 5beta-cholestane-3alpha,7alpha,26-triol <=> H+ + NADH + 3alpha,7alpha-dihydroxy-5beta-cholestan-26-al  (cytosol)
   Genes: BC58_RS16495 or BC58_RS01520 or BC58_RS17770 or BC58_RS23705 or BC58_RS05175
Subsystem: Bile acid synthesis

1. [Protein]-L-serine epimerase
   Protein serine <=> [Protein]-D-serine  (cytosol)
   Genes: BC58_RS03025 or WP_000201819.1
2. ATP:protein-L-histidine N(pi)-phosphotransferase
   ATP + Protein histidine => ADP + H+ + Protein N-pros-phosphohistidine  (cytosol)
   Genes: WP_000095707.1 or BC58_RS07525 or BC58_RS11630
Subsystem: Histone phosphorylation

1. cis-2-Methyl-5-isopropylhexa-2,5-dienal dehydrogenase
   cis-2-Methyl-5-isopropylhexa-2,5-dienal + H2O + NAD+ <=> cis-2-Methyl-5-isopropylhexa-2,5-dienoic acid + 2 H+ + NADH  (cytosol)
   Genes: BC58_RS06125 or WP_000799956.1
2. trans-2-Methyl-5-isopropylhexa-2,5-dienal dehydrogenase
   H2O + NAD+ + trans-2-Methyl-5-isopropylhexa-2,5-dienal <=> 2 H+ + NADH + trans-2-Methyl-5-isopropylhexa-2,5-dienoic acid  (cytosol)
   Genes: BC58_RS06125 or WP_000799956.1
Subsystem: Limonene and pinene degradation

1. Ornithine racemase
   Ornithine <=> D-ornithinium(1+)  (cytosol)
   Genes: BC58_RS03650 or BC58_RS11415
Subsystem: D-Arginine and D-ornithine metabolism

1. (Z)-phenylacetaldehyde-oxime hydro-lyase
   (Z)-Phenylacetaldehyde oxime <=> Benzyl cyanide + H2O  (cytosol)
   Genes: BC58_RS02545 or BC58_RS18035
Subsystem: Cyanoamino acid metabolism

1. (R)-Pantetheine Amidohydrolase, EC 3.5.1.92
   H2O + pantetheine => cysteaminium + (R)-Pantothenate  (cytosol)
   Genes: WP_000368529.1 or BC58_RS15080
2. ATP:Pantothenate 4-Phosphotransferase, EC 2.7.1.33
   N-[(R)-pantothenoyl]-L-cysteinate + ATP <=> N-((R)-4-Phosphopantothenoyl)-L-cysteine + ADP + H+  (cytosol)
   Genes: BC58_RS03010
Subsystem: CoA catabolism

1. RE1944, EC 2.3.1.65
   ATP + Lipoate <=> lipoyl-AMP(1-) + Diphosphate  (cytosol)
   Genes: BC58_RS32830
Subsystem: Lipoate metabolism

1. (R)-reticuline:NADP+ oxidoreductase
   1,2-Dehydroreticulinium + NADPH <=> NADP+ + (R)-Reticuline  (cytosol)
   Genes: BC58_RS05600 or WP_001143832.1
2. S-Adenosyl-L-methionine:unsaturated-phospholipid methyltransferase
   S-Adenosyl-L-methionine + Phospholipid olefinic fatty acid <=> S-Adenosyl-L-homocysteine + H+ + Phospholipid methylene fatty acid  (cytosol)
   Genes: BC58_RS03705
Subsystem: Isoquinoline alkaloid biosynthesis

1. Sedoheptulose 1,7-bisphosphate 1-phosphohydrolase
   H2O + Sedoheptulose 1,7-bisphosphate => phosphate + Sedoheptulose 7-phosphate  (cytosol)
   Genes: BC58_RS13350
Subsystem: Carbon fixation in photosynthetic organisms

1. Se-Adenosylselenohomocysteine Hydrolase, EC 3.3.1.1
   H2O + Se-Adenosylselenohomocysteine => Adenosine + Selenohomocysteine  (cytosol)
   Genes: WP_000891621.1
2. Selenophosphate Synthase, EC 2.7.9.3
   ATP + H2O + Selenide => AMP + phosphate + Selenophosphate  (cytosol)
   Genes: BC58_RS14980 or (WP_001302096.1 or WP_000371930.1)
Subsystem: Selenoamino acid metabolism